Reactions with no subsystem in an organism or community that the file does not name (part 20 of 21)
Subsystem of model (LoLab-MSM/anrm), a genome-scale metabolic model of an organism or community that the file does not name. It holds 1654 reactions.

1520. r557
   FADD(bDD=None, bDED1=None, bDED2=None) + RIP1(bDD=1, btraf=3, bRHIM=2, bMLKL=None, state='ub') ._br_RIP3(bRHIM=2, state='unmod') ._br_TNFR1(blig=None, bDD=4) ._br_TRADD(bDD1=4, bDD2=1) ._br_TRAF(brip=3, bciap=5, zfinger=None) ._br_cIAP(btraf=5) => TRAF(brip=None, bciap=1, zfinger=None) ._br_cIAP(btraf=1) + TNFR1(blig=None, bDD=1) ._br_TRADD(bDD1=1, bDD2=None) + FADD(bDD=1, bDED1=None, bDED2=None) ._br_RIP1(bDD=1, btraf=None, bRHIM=2, bMLKL=None, state='ub') ._br_RIP3(bRHIM=2, state='unmod')  (default)

1521. r560
   RIP1(bDD=1, btraf=3, bRHIM=2, bMLKL=None, state='ub') ._br_RIP3(bRHIM=2, state='unmod') ._br_TNFR1(blig=None, bDD=4) ._br_TRADD(bDD1=4, bDD2=1) ._br_TRAF(brip=3, bciap=5, zfinger=None) ._br_cIAP(btraf=5) + FADD(bDD=None, bDED1=1, bDED2=2) ._br_proC8(bDED=2) ._br_proC8(bDED=1) => TRAF(brip=None, bciap=1, zfinger=None) ._br_cIAP(btraf=1) + TNFR1(blig=None, bDD=1) ._br_TRADD(bDD1=1, bDD2=None) + FADD(bDD=1, bDED1=2, bDED2=3) ._br_RIP1(bDD=1, btraf=None, bRHIM=4, bMLKL=None, state='ub') ._br_RIP3(bRHIM=4, state='unmod') ._br_proC8(bDED=3) ._br_proC8(bDED=2)  (default)

1522. r396
   CYLD(btraf=None, state='U') + RIP1(bDD=1, btraf=2, bRHIM=None, bMLKL=None, state='ub') ._br_TNFR1(blig=None, bDD=3) ._br_TRADD(bDD1=3, bDD2=1) ._br_TRAF(brip=2, bciap=None, zfinger=None) <=> CYLD(btraf=1, state='U') ._br_RIP1(bDD=2, btraf=3, bRHIM=None, bMLKL=None, state='ub') ._br_TNFR1(blig=None, bDD=4) ._br_TRADD(bDD1=4, bDD2=2) ._br_TRAF(brip=3, bciap=None, zfinger=1)  (default)

1523. r545
   FADD(bDD=None, bDED1=None, bDED2=None) + CYLD(btraf=1, state='U') ._br_RIP1(bDD=2, btraf=3, bRHIM=None, bMLKL=None, state='ub') ._br_TNFR1(blig=None, bDD=4) ._br_TRADD(bDD1=4, bDD2=2) ._br_TRAF(brip=3, bciap=None, zfinger=1) => CYLD(btraf=1, state='U') ._br_TRAF(brip=None, bciap=None, zfinger=1) + TNFR1(blig=None, bDD=1) ._br_TRADD(bDD1=1, bDD2=None) + FADD(bDD=1, bDED1=None, bDED2=None) ._br_RIP1(bDD=1, btraf=None, bRHIM=None, bMLKL=None, state='ub')  (default)

1524. r548
   CYLD(btraf=1, state='U') ._br_RIP1(bDD=2, btraf=3, bRHIM=None, bMLKL=None, state='ub') ._br_TNFR1(blig=None, bDD=4) ._br_TRADD(bDD1=4, bDD2=2) ._br_TRAF(brip=3, bciap=None, zfinger=1) + FADD(bDD=None, bDED1=1, bDED2=2) ._br_proC8(bDED=2) ._br_proC8(bDED=1) => CYLD(btraf=1, state='U') ._br_TRAF(brip=None, bciap=None, zfinger=1) + TNFR1(blig=None, bDD=1) ._br_TRADD(bDD1=1, bDD2=None) + FADD(bDD=1, bDED1=2, bDED2=3) ._br_RIP1(bDD=1, btraf=None, bRHIM=None, bMLKL=None, state='ub') ._br_proC8(bDED=3) ._br_proC8(bDED=2)  (default)

1525. r425
   RIP1(bDD=1, btraf=2, bRHIM=None, bMLKL=None, state='unmod') ._br_TNFR1(blig=None, bDD=3) ._br_TRADD(bDD1=3, bDD2=1) ._br_TRAF(brip=2, bciap=None, zfinger=None) + FADD(bDD=None, bDED1=1, bDED2=2) ._br_proC8(bDED=2) ._br_proC8(bDED=1) => TRAF(brip=None, bciap=None, zfinger=None) + TNFR1(blig=None, bDD=1) ._br_TRADD(bDD1=1, bDD2=None) + FADD(bDD=1, bDED1=2, bDED2=3) ._br_RIP1(bDD=1, btraf=None, bRHIM=None, bMLKL=None, state='unmod') ._br_proC8(bDED=3) ._br_proC8(bDED=2)  (default)

1526. r467
   Bid(bf=1, state='po4') ._br_RIP1(bDD=2, btraf=3, bRHIM=1, bMLKL=None, state='unmod') ._br_TNFR1(blig=None, bDD=4) ._br_TRADD(bDD1=4, bDD2=2) ._br_TRAF(brip=3, bciap=None, zfinger=None) + FADD(bDD=None, bDED1=1, bDED2=2) ._br_proC8(bDED=2) ._br_proC8(bDED=1) => TRAF(brip=None, bciap=None, zfinger=None) + TNFR1(blig=None, bDD=1) ._br_TRADD(bDD1=1, bDD2=None) + Bid(bf=1, state='po4') ._br_FADD(bDD=2, bDED1=3, bDED2=4) ._br_RIP1(bDD=2, btraf=None, bRHIM=1, bMLKL=None, state='unmod') ._br_proC8(bDED=4) ._br_proC8(bDED=3)  (default)

1527. r544
   RIP1(bDD=1, btraf=2, bRHIM=None, bMLKL=None, state='ub') ._br_TNFR1(blig=None, bDD=3) ._br_TRADD(bDD1=3, bDD2=1) ._br_TRAF(brip=2, bciap=None, zfinger=None) + FADD(bDD=None, bDED1=1, bDED2=2) ._br_proC8(bDED=2) ._br_proC8(bDED=1) => TRAF(brip=None, bciap=None, zfinger=None) + TNFR1(blig=None, bDD=1) ._br_TRADD(bDD1=1, bDD2=None) + FADD(bDD=1, bDED1=2, bDED2=3) ._br_RIP1(bDD=1, btraf=None, bRHIM=None, bMLKL=None, state='ub') ._br_proC8(bDED=3) ._br_proC8(bDED=2)  (default)

1528. r610
   RIP1(bDD=1, btraf=None, bRHIM=None, bMLKL=None, state='unmod') ._br_TNFR1(blig=None, bDD=2) ._br_TRADD(bDD1=2, bDD2=1) + FADD(bDD=None, bDED1=1, bDED2=2) ._br_proC8(bDED=2) ._br_proC8(bDED=1) => TNFR1(blig=None, bDD=1) ._br_TRADD(bDD1=1, bDD2=None) + FADD(bDD=1, bDED1=2, bDED2=3) ._br_RIP1(bDD=1, btraf=None, bRHIM=None, bMLKL=None, state='unmod') ._br_proC8(bDED=3) ._br_proC8(bDED=2)  (default)

1529. r619
   Bid(bf=1, state='po4') ._br_RIP1(bDD=2, btraf=None, bRHIM=1, bMLKL=None, state='unmod') ._br_TNFR1(blig=None, bDD=3) ._br_TRADD(bDD1=3, bDD2=2) + FADD(bDD=None, bDED1=1, bDED2=2) ._br_proC8(bDED=2) ._br_proC8(bDED=1) => TNFR1(blig=None, bDD=1) ._br_TRADD(bDD1=1, bDD2=None) + Bid(bf=1, state='po4') ._br_FADD(bDD=2, bDED1=3, bDED2=4) ._br_RIP1(bDD=2, btraf=None, bRHIM=1, bMLKL=None, state='unmod') ._br_proC8(bDED=4) ._br_proC8(bDED=3)  (default)

1530. r739
   FADD(bDD=None, bDED1=1, bDED2=2) ._br_proC8(bDED=2) ._br_proC8(bDED=1) => FADD(bDD=None, bDED1=None, bDED2=None) + C8(bf=None, state='A')  (default)

1531. r65
   FADD(bDD=None, bDED1=None, bDED2=None) + RIP1(bDD=1, btraf=None, bRHIM=None, bMLKL=None, state='unmod') ._br_TNFR1(blig=None, bDD=2) ._br_TRADD(bDD1=2, bDD2=1) => TNFR1(blig=None, bDD=1) ._br_TRADD(bDD1=1, bDD2=None) + FADD(bDD=1, bDED1=None, bDED2=None) ._br_RIP1(bDD=1, btraf=None, bRHIM=None, bMLKL=None, state='unmod')  (default)

1532. r136
   FADD(bDD=None, bDED1=None, bDED2=None) + RIP1(bDD=1, btraf=2, bRHIM=None, bMLKL=None, state='unmod') ._br_TNFR1(blig=None, bDD=3) ._br_TRADD(bDD1=3, bDD2=1) ._br_TRAF(brip=2, bciap=None, zfinger=None) => TRAF(brip=None, bciap=None, zfinger=None) + TNFR1(blig=None, bDD=1) ._br_TRADD(bDD1=1, bDD2=None) + FADD(bDD=1, bDED1=None, bDED2=None) ._br_RIP1(bDD=1, btraf=None, bRHIM=None, bMLKL=None, state='unmod')  (default)

1533. r150
   FADD(bDD=None, bDED1=None, bDED2=None) + Bid(bf=1, state='po4') ._br_RIP1(bDD=2, btraf=None, bRHIM=1, bMLKL=None, state='unmod') ._br_TNFR1(blig=None, bDD=3) ._br_TRADD(bDD1=3, bDD2=2) => TNFR1(blig=None, bDD=1) ._br_TRADD(bDD1=1, bDD2=None) + Bid(bf=1, state='po4') ._br_FADD(bDD=2, bDED1=None, bDED2=None) ._br_RIP1(bDD=2, btraf=None, bRHIM=1, bMLKL=None, state='unmod')  (default)

1534. r262
   FADD(bDD=None, bDED1=None, bDED2=None) + Bid(bf=1, state='po4') ._br_RIP1(bDD=2, btraf=3, bRHIM=1, bMLKL=None, state='unmod') ._br_TNFR1(blig=None, bDD=4) ._br_TRADD(bDD1=4, bDD2=2) ._br_TRAF(brip=3, bciap=None, zfinger=None) => TRAF(brip=None, bciap=None, zfinger=None) + TNFR1(blig=None, bDD=1) ._br_TRADD(bDD1=1, bDD2=None) + Bid(bf=1, state='po4') ._br_FADD(bDD=2, bDED1=None, bDED2=None) ._br_RIP1(bDD=2, btraf=None, bRHIM=1, bMLKL=None, state='unmod')  (default)

1535. r541
   FADD(bDD=None, bDED1=None, bDED2=None) + RIP1(bDD=1, btraf=2, bRHIM=None, bMLKL=None, state='ub') ._br_TNFR1(blig=None, bDD=3) ._br_TRADD(bDD1=3, bDD2=1) ._br_TRAF(brip=2, bciap=None, zfinger=None) => TRAF(brip=None, bciap=None, zfinger=None) + TNFR1(blig=None, bDD=1) ._br_TRADD(bDD1=1, bDD2=None) + FADD(bDD=1, bDED1=None, bDED2=None) ._br_RIP1(bDD=1, btraf=None, bRHIM=None, bMLKL=None, state='ub')  (default)

1536. r770
   FADD(bDD=None, bDED1=None, bDED2=None) + Bid(bf=1, state='po4') ._br_RIP1(bDD=2, btraf=3, bRHIM=1, bMLKL=None, state='ub') ._br_TNFR1(blig=None, bDD=4) ._br_TRADD(bDD1=4, bDD2=2) ._br_TRAF(brip=3, bciap=None, zfinger=None) => TRAF(brip=None, bciap=None, zfinger=None) + TNFR1(blig=None, bDD=1) ._br_TRADD(bDD1=1, bDD2=None) + Bid(bf=1, state='po4') ._br_FADD(bDD=2, bDED1=None, bDED2=None) ._br_RIP1(bDD=2, btraf=None, bRHIM=1, bMLKL=None, state='ub')  (default)

1537. r774
   FADD(bDD=None, bDED1=None, bDED2=None) + Bid(bf=1, state='po4') ._br_CYLD(btraf=2, state='U') ._br_RIP1(bDD=3, btraf=4, bRHIM=1, bMLKL=None, state='ub') ._br_TNFR1(blig=None, bDD=5) ._br_TRADD(bDD1=5, bDD2=3) ._br_TRAF(brip=4, bciap=None, zfinger=2) => CYLD(btraf=1, state='U') ._br_TRAF(brip=None, bciap=None, zfinger=1) + TNFR1(blig=None, bDD=1) ._br_TRADD(bDD1=1, bDD2=None) + Bid(bf=1, state='po4') ._br_FADD(bDD=2, bDED1=None, bDED2=None) ._br_RIP1(bDD=2, btraf=None, bRHIM=1, bMLKL=None, state='ub')  (default)

1538. r778
   FADD(bDD=None, bDED1=None, bDED2=None) + RIP1(bDD=1, btraf=3, bRHIM=2, bMLKL=None, state='ub') ._br_RIP3(bRHIM=2, state='unmod') ._br_TNFR1(blig=None, bDD=4) ._br_TRADD(bDD1=4, bDD2=1) ._br_TRAF(brip=3, bciap=None, zfinger=None) => TRAF(brip=None, bciap=None, zfinger=None) + TNFR1(blig=None, bDD=1) ._br_TRADD(bDD1=1, bDD2=None) + FADD(bDD=1, bDED1=None, bDED2=None) ._br_RIP1(bDD=1, btraf=None, bRHIM=2, bMLKL=None, state='ub') ._br_RIP3(bRHIM=2, state='unmod')  (default)

1539. r782
   FADD(bDD=None, bDED1=None, bDED2=None) + CYLD(btraf=1, state='U') ._br_RIP1(bDD=2, btraf=4, bRHIM=3, bMLKL=None, state='ub') ._br_RIP3(bRHIM=3, state='unmod') ._br_TNFR1(blig=None, bDD=5) ._br_TRADD(bDD1=5, bDD2=2) ._br_TRAF(brip=4, bciap=None, zfinger=1) => CYLD(btraf=1, state='U') ._br_TRAF(brip=None, bciap=None, zfinger=1) + TNFR1(blig=None, bDD=1) ._br_TRADD(bDD1=1, bDD2=None) + FADD(bDD=1, bDED1=None, bDED2=None) ._br_RIP1(bDD=1, btraf=None, bRHIM=2, bMLKL=None, state='ub') ._br_RIP3(bRHIM=2, state='unmod')  (default)

1540. r786
   FADD(bDD=None, bDED1=None, bDED2=None) + RIP1(bDD=1, btraf=3, bRHIM=2, bMLKL=None, state='ub') ._br_RIP3(bRHIM=2, state='po4') ._br_TNFR1(blig=None, bDD=4) ._br_TRADD(bDD1=4, bDD2=1) ._br_TRAF(brip=3, bciap=5, zfinger=None) ._br_cIAP(btraf=5) => TRAF(brip=None, bciap=1, zfinger=None) ._br_cIAP(btraf=1) + TNFR1(blig=None, bDD=1) ._br_TRADD(bDD1=1, bDD2=None) + FADD(bDD=1, bDED1=None, bDED2=None) ._br_RIP1(bDD=1, btraf=None, bRHIM=2, bMLKL=None, state='ub') ._br_RIP3(bRHIM=2, state='po4')  (default)

1541. r790
   FADD(bDD=None, bDED1=None, bDED2=None) + CYLD(btraf=1, state='U') ._br_RIP1(bDD=2, btraf=4, bRHIM=3, bMLKL=None, state='ub') ._br_RIP3(bRHIM=3, state='po4') ._br_TNFR1(blig=None, bDD=5) ._br_TRADD(bDD1=5, bDD2=2) ._br_TRAF(brip=4, bciap=6, zfinger=1) ._br_cIAP(btraf=6) => CYLD(btraf=1, state='U') ._br_TRAF(brip=None, bciap=2, zfinger=1) ._br_cIAP(btraf=2) + TNFR1(blig=None, bDD=1) ._br_TRADD(bDD1=1, bDD2=None) + FADD(bDD=1, bDED1=None, bDED2=None) ._br_RIP1(bDD=1, btraf=None, bRHIM=2, bMLKL=None, state='ub') ._br_RIP3(bRHIM=2, state='po4')  (default)

1542. r810
   FADD(bDD=None, bDED1=None, bDED2=None) + RIP1(bDD=1, btraf=3, bRHIM=2, bMLKL=None, state='ub') ._br_RIP3(bRHIM=2, state='po4') ._br_TNFR1(blig=5, bDD=4) ._br_TNFa(brec=5) ._br_TRADD(bDD1=4, bDD2=1) ._br_TRAF(brip=3, bciap=None, zfinger=None) => TRAF(brip=None, bciap=None, zfinger=None) + TNFR1(blig=2, bDD=1) ._br_TNFa(brec=2) ._br_TRADD(bDD1=1, bDD2=None) + FADD(bDD=1, bDED1=None, bDED2=None) ._br_RIP1(bDD=1, btraf=None, bRHIM=2, bMLKL=None, state='ub') ._br_RIP3(bRHIM=2, state='po4')  (default)

1543. r814
   FADD(bDD=None, bDED1=None, bDED2=None) + CYLD(btraf=1, state='U') ._br_RIP1(bDD=2, btraf=4, bRHIM=3, bMLKL=None, state='ub') ._br_RIP3(bRHIM=3, state='po4') ._br_TNFR1(blig=6, bDD=5) ._br_TNFa(brec=6) ._br_TRADD(bDD1=5, bDD2=2) ._br_TRAF(brip=4, bciap=None, zfinger=1) => CYLD(btraf=1, state='U') ._br_TRAF(brip=None, bciap=None, zfinger=1) + TNFR1(blig=2, bDD=1) ._br_TNFa(brec=2) ._br_TRADD(bDD1=1, bDD2=None) + FADD(bDD=1, bDED1=None, bDED2=None) ._br_RIP1(bDD=1, btraf=None, bRHIM=2, bMLKL=None, state='ub') ._br_RIP3(bRHIM=2, state='po4')  (default)

1544. r972
   FADD(bDD=None, bDED1=None, bDED2=None) + RIP1(bDD=1, btraf=3, bRHIM=2, bMLKL=None, state='ub') ._br_RIP3(bRHIM=2, state='po4') ._br_TNFR1(blig=None, bDD=4) ._br_TRADD(bDD1=4, bDD2=1) ._br_TRAF(brip=3, bciap=None, zfinger=None) => TRAF(brip=None, bciap=None, zfinger=None) + TNFR1(blig=None, bDD=1) ._br_TRADD(bDD1=1, bDD2=None) + FADD(bDD=1, bDED1=None, bDED2=None) ._br_RIP1(bDD=1, btraf=None, bRHIM=2, bMLKL=None, state='ub') ._br_RIP3(bRHIM=2, state='po4')  (default)

1545. r976
   FADD(bDD=None, bDED1=None, bDED2=None) + CYLD(btraf=1, state='U') ._br_RIP1(bDD=2, btraf=4, bRHIM=3, bMLKL=None, state='ub') ._br_RIP3(bRHIM=3, state='po4') ._br_TNFR1(blig=None, bDD=5) ._br_TRADD(bDD1=5, bDD2=2) ._br_TRAF(brip=4, bciap=None, zfinger=1) => CYLD(btraf=1, state='U') ._br_TRAF(brip=None, bciap=None, zfinger=1) + TNFR1(blig=None, bDD=1) ._br_TRADD(bDD1=1, bDD2=None) + FADD(bDD=1, bDED1=None, bDED2=None) ._br_RIP1(bDD=1, btraf=None, bRHIM=2, bMLKL=None, state='ub') ._br_RIP3(bRHIM=2, state='po4')  (default)

1546. r1409
   FADD(bDD=None, bDED1=None, bDED2=None) + C8(bf=1, state='A') ._br_RIP1(bDD=2, btraf=None, bRHIM=1, bMLKL=None, state='unmod') ._br_TNFR1(blig=None, bDD=3) ._br_TRADD(bDD1=3, bDD2=2) => TNFR1(blig=None, bDD=1) ._br_TRADD(bDD1=1, bDD2=None) + C8(bf=1, state='A') ._br_FADD(bDD=2, bDED1=None, bDED2=None) ._br_RIP1(bDD=2, btraf=None, bRHIM=1, bMLKL=None, state='unmod')  (default)

1547. r1492
   FADD(bDD=None, bDED1=None, bDED2=None) + C8(bf=1, state='A') ._br_RIP1(bDD=2, btraf=3, bRHIM=1, bMLKL=None, state='unmod') ._br_TNFR1(blig=None, bDD=4) ._br_TRADD(bDD1=4, bDD2=2) ._br_TRAF(brip=3, bciap=None, zfinger=None) => TRAF(brip=None, bciap=None, zfinger=None) + TNFR1(blig=None, bDD=1) ._br_TRADD(bDD1=1, bDD2=None) + C8(bf=1, state='A') ._br_FADD(bDD=2, bDED1=None, bDED2=None) ._br_RIP1(bDD=2, btraf=None, bRHIM=1, bMLKL=None, state='unmod')  (default)

1548. r1496
   FADD(bDD=None, bDED1=None, bDED2=None) + C8(bf=1, state='A') ._br_RIP1(bDD=2, btraf=3, bRHIM=1, bMLKL=None, state='unmod') ._br_TNFR1(blig=None, bDD=4) ._br_TRADD(bDD1=4, bDD2=2) ._br_TRAF(brip=3, bciap=5, zfinger=None) ._br_cIAP(btraf=5) => TRAF(brip=None, bciap=1, zfinger=None) ._br_cIAP(btraf=1) + TNFR1(blig=None, bDD=1) ._br_TRADD(bDD1=1, bDD2=None) + C8(bf=1, state='A') ._br_FADD(bDD=2, bDED1=None, bDED2=None) ._br_RIP1(bDD=2, btraf=None, bRHIM=1, bMLKL=None, state='unmod')  (default)

1549. r1500
   FADD(bDD=None, bDED1=None, bDED2=None) + C8(bf=1, state='A') ._br_CYLD(btraf=2, state='U') ._br_RIP1(bDD=3, btraf=4, bRHIM=1, bMLKL=None, state='unmod') ._br_TNFR1(blig=None, bDD=5) ._br_TRADD(bDD1=5, bDD2=3) ._br_TRAF(brip=4, bciap=None, zfinger=2) => CYLD(btraf=1, state='U') ._br_TRAF(brip=None, bciap=None, zfinger=1) + TNFR1(blig=None, bDD=1) ._br_TRADD(bDD1=1, bDD2=None) + C8(bf=1, state='A') ._br_FADD(bDD=2, bDED1=None, bDED2=None) ._br_RIP1(bDD=2, btraf=None, bRHIM=1, bMLKL=None, state='unmod')  (default)

1550. r1504
   FADD(bDD=None, bDED1=None, bDED2=None) + C8(bf=1, state='A') ._br_CYLD(btraf=2, state='U') ._br_RIP1(bDD=3, btraf=4, bRHIM=1, bMLKL=None, state='unmod') ._br_TNFR1(blig=None, bDD=5) ._br_TRADD(bDD1=5, bDD2=3) ._br_TRAF(brip=4, bciap=6, zfinger=2) ._br_cIAP(btraf=6) => CYLD(btraf=1, state='U') ._br_TRAF(brip=None, bciap=2, zfinger=1) ._br_cIAP(btraf=2) + TNFR1(blig=None, bDD=1) ._br_TRADD(bDD1=1, bDD2=None) + C8(bf=1, state='A') ._br_FADD(bDD=2, bDED1=None, bDED2=None) ._br_RIP1(bDD=2, btraf=None, bRHIM=1, bMLKL=None, state='unmod')  (default)

1551. r1556
   FADD(bDD=None, bDED1=None, bDED2=None) + C8(bf=1, state='A') ._br_RIP1(bDD=2, btraf=3, bRHIM=1, bMLKL=None, state='ub') ._br_TNFR1(blig=None, bDD=4) ._br_TRADD(bDD1=4, bDD2=2) ._br_TRAF(brip=3, bciap=5, zfinger=None) ._br_cIAP(btraf=5) => TRAF(brip=None, bciap=1, zfinger=None) ._br_cIAP(btraf=1) + TNFR1(blig=None, bDD=1) ._br_TRADD(bDD1=1, bDD2=None) + C8(bf=1, state='A') ._br_FADD(bDD=2, bDED1=None, bDED2=None) ._br_RIP1(bDD=2, btraf=None, bRHIM=1, bMLKL=None, state='ub')  (default)

1552. r1560
   FADD(bDD=None, bDED1=None, bDED2=None) + C8(bf=1, state='A') ._br_CYLD(btraf=2, state='U') ._br_RIP1(bDD=3, btraf=4, bRHIM=1, bMLKL=None, state='ub') ._br_TNFR1(blig=None, bDD=5) ._br_TRADD(bDD1=5, bDD2=3) ._br_TRAF(brip=4, bciap=6, zfinger=2) ._br_cIAP(btraf=6) => CYLD(btraf=1, state='U') ._br_TRAF(brip=None, bciap=2, zfinger=1) ._br_cIAP(btraf=2) + TNFR1(blig=None, bDD=1) ._br_TRADD(bDD1=1, bDD2=None) + C8(bf=1, state='A') ._br_FADD(bDD=2, bDED1=None, bDED2=None) ._br_RIP1(bDD=2, btraf=None, bRHIM=1, bMLKL=None, state='ub')  (default)

1553. r1564
   FADD(bDD=None, bDED1=None, bDED2=None) + C8(bf=1, state='A') ._br_RIP1(bDD=2, btraf=3, bRHIM=1, bMLKL=None, state='ub') ._br_TNFR1(blig=5, bDD=4) ._br_TNFa(brec=5) ._br_TRADD(bDD1=4, bDD2=2) ._br_TRAF(brip=3, bciap=None, zfinger=None) => TRAF(brip=None, bciap=None, zfinger=None) + TNFR1(blig=2, bDD=1) ._br_TNFa(brec=2) ._br_TRADD(bDD1=1, bDD2=None) + C8(bf=1, state='A') ._br_FADD(bDD=2, bDED1=None, bDED2=None) ._br_RIP1(bDD=2, btraf=None, bRHIM=1, bMLKL=None, state='ub')  (default)

1554. r1568
   FADD(bDD=None, bDED1=None, bDED2=None) + C8(bf=1, state='A') ._br_CYLD(btraf=2, state='U') ._br_RIP1(bDD=3, btraf=4, bRHIM=1, bMLKL=None, state='ub') ._br_TNFR1(blig=6, bDD=5) ._br_TNFa(brec=6) ._br_TRADD(bDD1=5, bDD2=3) ._br_TRAF(brip=4, bciap=None, zfinger=2) => CYLD(btraf=1, state='U') ._br_TRAF(brip=None, bciap=None, zfinger=1) + TNFR1(blig=2, bDD=1) ._br_TNFa(brec=2) ._br_TRADD(bDD1=1, bDD2=None) + C8(bf=1, state='A') ._br_FADD(bDD=2, bDED1=None, bDED2=None) ._br_RIP1(bDD=2, btraf=None, bRHIM=1, bMLKL=None, state='ub')  (default)

1555. r1600
   FADD(bDD=None, bDED1=None, bDED2=None) + C8(bf=1, state='A') ._br_RIP1(bDD=2, btraf=3, bRHIM=1, bMLKL=None, state='ub') ._br_TNFR1(blig=None, bDD=4) ._br_TRADD(bDD1=4, bDD2=2) ._br_TRAF(brip=3, bciap=None, zfinger=None) => TRAF(brip=None, bciap=None, zfinger=None) + TNFR1(blig=None, bDD=1) ._br_TRADD(bDD1=1, bDD2=None) + C8(bf=1, state='A') ._br_FADD(bDD=2, bDED1=None, bDED2=None) ._br_RIP1(bDD=2, btraf=None, bRHIM=1, bMLKL=None, state='ub')  (default)

1556. r1604
   FADD(bDD=None, bDED1=None, bDED2=None) + C8(bf=1, state='A') ._br_CYLD(btraf=2, state='U') ._br_RIP1(bDD=3, btraf=4, bRHIM=1, bMLKL=None, state='ub') ._br_TNFR1(blig=None, bDD=5) ._br_TRADD(bDD1=5, bDD2=3) ._br_TRAF(brip=4, bciap=None, zfinger=2) => CYLD(btraf=1, state='U') ._br_TRAF(brip=None, bciap=None, zfinger=1) + TNFR1(blig=None, bDD=1) ._br_TRADD(bDD1=1, bDD2=None) + C8(bf=1, state='A') ._br_FADD(bDD=2, bDED1=None, bDED2=None) ._br_RIP1(bDD=2, btraf=None, bRHIM=1, bMLKL=None, state='ub')  (default)

1557. r745
   TNFa(brec=None) + RIP1(bDD=1, btraf=3, bRHIM=2, bMLKL=None, state='ub') ._br_RIP3(bRHIM=2, state='po4') ._br_TNFR1(blig=None, bDD=4) ._br_TRADD(bDD1=4, bDD2=1) ._br_TRAF(brip=3, bciap=None, zfinger=None) <=> RIP1(bDD=1, btraf=3, bRHIM=2, bMLKL=None, state='ub') ._br_RIP3(bRHIM=2, state='po4') ._br_TNFR1(blig=5, bDD=4) ._br_TNFa(brec=5) ._br_TRADD(bDD1=4, bDD2=1) ._br_TRAF(brip=3, bciap=None, zfinger=None)  (default)

1558. r764
   CYLD(btraf=None, state='U') + RIP1(bDD=1, btraf=3, bRHIM=2, bMLKL=None, state='ub') ._br_RIP3(bRHIM=2, state='po4') ._br_TNFR1(blig=5, bDD=4) ._br_TNFa(brec=5) ._br_TRADD(bDD1=4, bDD2=1) ._br_TRAF(brip=3, bciap=None, zfinger=None) <=> CYLD(btraf=1, state='U') ._br_RIP1(bDD=2, btraf=4, bRHIM=3, bMLKL=None, state='ub') ._br_RIP3(bRHIM=3, state='po4') ._br_TNFR1(blig=6, bDD=5) ._br_TNFa(brec=6) ._br_TRADD(bDD1=5, bDD2=2) ._br_TRAF(brip=4, bciap=None, zfinger=1)  (default)

1559. r746
   TNFa(brec=None) + CYLD(btraf=1, state='U') ._br_RIP1(bDD=2, btraf=4, bRHIM=3, bMLKL=None, state='ub') ._br_RIP3(bRHIM=3, state='po4') ._br_TNFR1(blig=None, bDD=5) ._br_TRADD(bDD1=5, bDD2=2) ._br_TRAF(brip=4, bciap=None, zfinger=1) <=> CYLD(btraf=1, state='U') ._br_RIP1(bDD=2, btraf=4, bRHIM=3, bMLKL=None, state='ub') ._br_RIP3(bRHIM=3, state='po4') ._br_TNFR1(blig=6, bDD=5) ._br_TNFa(brec=6) ._br_TRADD(bDD1=5, bDD2=2) ._br_TRAF(brip=4, bciap=None, zfinger=1)  (default)

1560. r769
   CYLD(btraf=1, state='U') ._br_RIP1(bDD=2, btraf=4, bRHIM=3, bMLKL=None, state='ub') ._br_RIP3(bRHIM=3, state='po4') ._br_TNFR1(blig=6, bDD=5) ._br_TNFa(brec=6) ._br_TRADD(bDD1=5, bDD2=2) ._br_TRAF(brip=4, bciap=None, zfinger=1) => CYLD(btraf=1, state='U') ._br_RIP1(bDD=2, btraf=4, bRHIM=3, bMLKL=None, state='unmod') ._br_RIP3(bRHIM=3, state='po4') ._br_TNFR1(blig=6, bDD=5) ._br_TNFa(brec=6) ._br_TRADD(bDD1=5, bDD2=2) ._br_TRAF(brip=4, bciap=None, zfinger=1)  (default)

1561. r815
   FADD(bDD=None, bDED1=1, bDED2=2) ._br_flip_L(bDED=2) ._br_proC8(bDED=1) + CYLD(btraf=1, state='U') ._br_RIP1(bDD=2, btraf=4, bRHIM=3, bMLKL=None, state='ub') ._br_RIP3(bRHIM=3, state='po4') ._br_TNFR1(blig=6, bDD=5) ._br_TNFa(brec=6) ._br_TRADD(bDD1=5, bDD2=2) ._br_TRAF(brip=4, bciap=None, zfinger=1) => CYLD(btraf=1, state='U') ._br_TRAF(brip=None, bciap=None, zfinger=1) + TNFR1(blig=2, bDD=1) ._br_TNFa(brec=2) ._br_TRADD(bDD1=1, bDD2=None) + FADD(bDD=1, bDED1=2, bDED2=3) ._br_RIP1(bDD=1, btraf=None, bRHIM=4, bMLKL=None, state='ub') ._br_RIP3(bRHIM=4, state='po4') ._br_flip_L(bDED=3) ._br_proC8(bDED=2)  (default)

1562. r816
   FADD(bDD=None, bDED1=1, bDED2=2) ._br_flip_L(bDED=1) ._br_proC8(bDED=2) + CYLD(btraf=1, state='U') ._br_RIP1(bDD=2, btraf=4, bRHIM=3, bMLKL=None, state='ub') ._br_RIP3(bRHIM=3, state='po4') ._br_TNFR1(blig=6, bDD=5) ._br_TNFa(brec=6) ._br_TRADD(bDD1=5, bDD2=2) ._br_TRAF(brip=4, bciap=None, zfinger=1) => CYLD(btraf=1, state='U') ._br_TRAF(brip=None, bciap=None, zfinger=1) + TNFR1(blig=2, bDD=1) ._br_TNFa(brec=2) ._br_TRADD(bDD1=1, bDD2=None) + FADD(bDD=1, bDED1=2, bDED2=3) ._br_RIP1(bDD=1, btraf=None, bRHIM=4, bMLKL=None, state='ub') ._br_RIP3(bRHIM=4, state='po4') ._br_flip_L(bDED=2) ._br_proC8(bDED=3)  (default)

1563. r817
   FADD(bDD=None, bDED1=1, bDED2=2) ._br_proC8(bDED=2) ._br_proC8(bDED=1) + CYLD(btraf=1, state='U') ._br_RIP1(bDD=2, btraf=4, bRHIM=3, bMLKL=None, state='ub') ._br_RIP3(bRHIM=3, state='po4') ._br_TNFR1(blig=6, bDD=5) ._br_TNFa(brec=6) ._br_TRADD(bDD1=5, bDD2=2) ._br_TRAF(brip=4, bciap=None, zfinger=1) => CYLD(btraf=1, state='U') ._br_TRAF(brip=None, bciap=None, zfinger=1) + TNFR1(blig=2, bDD=1) ._br_TNFa(brec=2) ._br_TRADD(bDD1=1, bDD2=None) + FADD(bDD=1, bDED1=2, bDED2=3) ._br_RIP1(bDD=1, btraf=None, bRHIM=4, bMLKL=None, state='ub') ._br_RIP3(bRHIM=4, state='po4') ._br_proC8(bDED=3) ._br_proC8(bDED=2)  (default)

1564. r811
   FADD(bDD=None, bDED1=1, bDED2=2) ._br_flip_L(bDED=2) ._br_proC8(bDED=1) + RIP1(bDD=1, btraf=3, bRHIM=2, bMLKL=None, state='ub') ._br_RIP3(bRHIM=2, state='po4') ._br_TNFR1(blig=5, bDD=4) ._br_TNFa(brec=5) ._br_TRADD(bDD1=4, bDD2=1) ._br_TRAF(brip=3, bciap=None, zfinger=None) => TRAF(brip=None, bciap=None, zfinger=None) + TNFR1(blig=2, bDD=1) ._br_TNFa(brec=2) ._br_TRADD(bDD1=1, bDD2=None) + FADD(bDD=1, bDED1=2, bDED2=3) ._br_RIP1(bDD=1, btraf=None, bRHIM=4, bMLKL=None, state='ub') ._br_RIP3(bRHIM=4, state='po4') ._br_flip_L(bDED=3) ._br_proC8(bDED=2)  (default)

1565. r812
   FADD(bDD=None, bDED1=1, bDED2=2) ._br_flip_L(bDED=1) ._br_proC8(bDED=2) + RIP1(bDD=1, btraf=3, bRHIM=2, bMLKL=None, state='ub') ._br_RIP3(bRHIM=2, state='po4') ._br_TNFR1(blig=5, bDD=4) ._br_TNFa(brec=5) ._br_TRADD(bDD1=4, bDD2=1) ._br_TRAF(brip=3, bciap=None, zfinger=None) => TRAF(brip=None, bciap=None, zfinger=None) + TNFR1(blig=2, bDD=1) ._br_TNFa(brec=2) ._br_TRADD(bDD1=1, bDD2=None) + FADD(bDD=1, bDED1=2, bDED2=3) ._br_RIP1(bDD=1, btraf=None, bRHIM=4, bMLKL=None, state='ub') ._br_RIP3(bRHIM=4, state='po4') ._br_flip_L(bDED=2) ._br_proC8(bDED=3)  (default)

1566. r813
   FADD(bDD=None, bDED1=1, bDED2=2) ._br_proC8(bDED=2) ._br_proC8(bDED=1) + RIP1(bDD=1, btraf=3, bRHIM=2, bMLKL=None, state='ub') ._br_RIP3(bRHIM=2, state='po4') ._br_TNFR1(blig=5, bDD=4) ._br_TNFa(brec=5) ._br_TRADD(bDD1=4, bDD2=1) ._br_TRAF(brip=3, bciap=None, zfinger=None) => TRAF(brip=None, bciap=None, zfinger=None) + TNFR1(blig=2, bDD=1) ._br_TNFa(brec=2) ._br_TRADD(bDD1=1, bDD2=None) + FADD(bDD=1, bDED1=2, bDED2=3) ._br_RIP1(bDD=1, btraf=None, bRHIM=4, bMLKL=None, state='ub') ._br_RIP3(bRHIM=4, state='po4') ._br_proC8(bDED=3) ._br_proC8(bDED=2)  (default)

1567. r757
   cIAP(btraf=None) + RIP1(bDD=1, btraf=3, bRHIM=2, bMLKL=None, state='ub') ._br_RIP3(bRHIM=2, state='po4') ._br_TNFR1(blig=None, bDD=4) ._br_TRADD(bDD1=4, bDD2=1) ._br_TRAF(brip=3, bciap=None, zfinger=None) <=> RIP1(bDD=1, btraf=3, bRHIM=2, bMLKL=None, state='ub') ._br_RIP3(bRHIM=2, state='po4') ._br_TNFR1(blig=None, bDD=4) ._br_TRADD(bDD1=4, bDD2=1) ._br_TRAF(brip=3, bciap=5, zfinger=None) ._br_cIAP(btraf=5)  (default)

1568. r761
   CYLD(btraf=None, state='U') + RIP1(bDD=1, btraf=3, bRHIM=2, bMLKL=None, state='ub') ._br_RIP3(bRHIM=2, state='po4') ._br_TNFR1(blig=None, bDD=4) ._br_TRADD(bDD1=4, bDD2=1) ._br_TRAF(brip=3, bciap=5, zfinger=None) ._br_cIAP(btraf=5) <=> CYLD(btraf=1, state='U') ._br_RIP1(bDD=2, btraf=4, bRHIM=3, bMLKL=None, state='ub') ._br_RIP3(bRHIM=3, state='po4') ._br_TNFR1(blig=None, bDD=5) ._br_TRADD(bDD1=5, bDD2=2) ._br_TRAF(brip=4, bciap=6, zfinger=1) ._br_cIAP(btraf=6)  (default)

1569. r758
   cIAP(btraf=None) + CYLD(btraf=1, state='U') ._br_RIP1(bDD=2, btraf=4, bRHIM=3, bMLKL=None, state='ub') ._br_RIP3(bRHIM=3, state='po4') ._br_TNFR1(blig=None, bDD=5) ._br_TRADD(bDD1=5, bDD2=2) ._br_TRAF(brip=4, bciap=None, zfinger=1) <=> CYLD(btraf=1, state='U') ._br_RIP1(bDD=2, btraf=4, bRHIM=3, bMLKL=None, state='ub') ._br_RIP3(bRHIM=3, state='po4') ._br_TNFR1(blig=None, bDD=5) ._br_TRADD(bDD1=5, bDD2=2) ._br_TRAF(brip=4, bciap=6, zfinger=1) ._br_cIAP(btraf=6)  (default)

1570. r791
   FADD(bDD=None, bDED1=1, bDED2=2) ._br_flip_L(bDED=2) ._br_proC8(bDED=1) + CYLD(btraf=1, state='U') ._br_RIP1(bDD=2, btraf=4, bRHIM=3, bMLKL=None, state='ub') ._br_RIP3(bRHIM=3, state='po4') ._br_TNFR1(blig=None, bDD=5) ._br_TRADD(bDD1=5, bDD2=2) ._br_TRAF(brip=4, bciap=6, zfinger=1) ._br_cIAP(btraf=6) => CYLD(btraf=1, state='U') ._br_TRAF(brip=None, bciap=2, zfinger=1) ._br_cIAP(btraf=2) + TNFR1(blig=None, bDD=1) ._br_TRADD(bDD1=1, bDD2=None) + FADD(bDD=1, bDED1=2, bDED2=3) ._br_RIP1(bDD=1, btraf=None, bRHIM=4, bMLKL=None, state='ub') ._br_RIP3(bRHIM=4, state='po4') ._br_flip_L(bDED=3) ._br_proC8(bDED=2)  (default)

1571. r792
   FADD(bDD=None, bDED1=1, bDED2=2) ._br_flip_L(bDED=1) ._br_proC8(bDED=2) + CYLD(btraf=1, state='U') ._br_RIP1(bDD=2, btraf=4, bRHIM=3, bMLKL=None, state='ub') ._br_RIP3(bRHIM=3, state='po4') ._br_TNFR1(blig=None, bDD=5) ._br_TRADD(bDD1=5, bDD2=2) ._br_TRAF(brip=4, bciap=6, zfinger=1) ._br_cIAP(btraf=6) => CYLD(btraf=1, state='U') ._br_TRAF(brip=None, bciap=2, zfinger=1) ._br_cIAP(btraf=2) + TNFR1(blig=None, bDD=1) ._br_TRADD(bDD1=1, bDD2=None) + FADD(bDD=1, bDED1=2, bDED2=3) ._br_RIP1(bDD=1, btraf=None, bRHIM=4, bMLKL=None, state='ub') ._br_RIP3(bRHIM=4, state='po4') ._br_flip_L(bDED=2) ._br_proC8(bDED=3)  (default)

1572. r793
   FADD(bDD=None, bDED1=1, bDED2=2) ._br_proC8(bDED=2) ._br_proC8(bDED=1) + CYLD(btraf=1, state='U') ._br_RIP1(bDD=2, btraf=4, bRHIM=3, bMLKL=None, state='ub') ._br_RIP3(bRHIM=3, state='po4') ._br_TNFR1(blig=None, bDD=5) ._br_TRADD(bDD1=5, bDD2=2) ._br_TRAF(brip=4, bciap=6, zfinger=1) ._br_cIAP(btraf=6) => CYLD(btraf=1, state='U') ._br_TRAF(brip=None, bciap=2, zfinger=1) ._br_cIAP(btraf=2) + TNFR1(blig=None, bDD=1) ._br_TRADD(bDD1=1, bDD2=None) + FADD(bDD=1, bDED1=2, bDED2=3) ._br_RIP1(bDD=1, btraf=None, bRHIM=4, bMLKL=None, state='ub') ._br_RIP3(bRHIM=4, state='po4') ._br_proC8(bDED=3) ._br_proC8(bDED=2)  (default)

1573. r787
   FADD(bDD=None, bDED1=1, bDED2=2) ._br_flip_L(bDED=2) ._br_proC8(bDED=1) + RIP1(bDD=1, btraf=3, bRHIM=2, bMLKL=None, state='ub') ._br_RIP3(bRHIM=2, state='po4') ._br_TNFR1(blig=None, bDD=4) ._br_TRADD(bDD1=4, bDD2=1) ._br_TRAF(brip=3, bciap=5, zfinger=None) ._br_cIAP(btraf=5) => TRAF(brip=None, bciap=1, zfinger=None) ._br_cIAP(btraf=1) + TNFR1(blig=None, bDD=1) ._br_TRADD(bDD1=1, bDD2=None) + FADD(bDD=1, bDED1=2, bDED2=3) ._br_RIP1(bDD=1, btraf=None, bRHIM=4, bMLKL=None, state='ub') ._br_RIP3(bRHIM=4, state='po4') ._br_flip_L(bDED=3) ._br_proC8(bDED=2)  (default)

1574. r788
   FADD(bDD=None, bDED1=1, bDED2=2) ._br_flip_L(bDED=1) ._br_proC8(bDED=2) + RIP1(bDD=1, btraf=3, bRHIM=2, bMLKL=None, state='ub') ._br_RIP3(bRHIM=2, state='po4') ._br_TNFR1(blig=None, bDD=4) ._br_TRADD(bDD1=4, bDD2=1) ._br_TRAF(brip=3, bciap=5, zfinger=None) ._br_cIAP(btraf=5) => TRAF(brip=None, bciap=1, zfinger=None) ._br_cIAP(btraf=1) + TNFR1(blig=None, bDD=1) ._br_TRADD(bDD1=1, bDD2=None) + FADD(bDD=1, bDED1=2, bDED2=3) ._br_RIP1(bDD=1, btraf=None, bRHIM=4, bMLKL=None, state='ub') ._br_RIP3(bRHIM=4, state='po4') ._br_flip_L(bDED=2) ._br_proC8(bDED=3)  (default)

1575. r789
   FADD(bDD=None, bDED1=1, bDED2=2) ._br_proC8(bDED=2) ._br_proC8(bDED=1) + RIP1(bDD=1, btraf=3, bRHIM=2, bMLKL=None, state='ub') ._br_RIP3(bRHIM=2, state='po4') ._br_TNFR1(blig=None, bDD=4) ._br_TRADD(bDD1=4, bDD2=1) ._br_TRAF(brip=3, bciap=5, zfinger=None) ._br_cIAP(btraf=5) => TRAF(brip=None, bciap=1, zfinger=None) ._br_cIAP(btraf=1) + TNFR1(blig=None, bDD=1) ._br_TRADD(bDD1=1, bDD2=None) + FADD(bDD=1, bDED1=2, bDED2=3) ._br_RIP1(bDD=1, btraf=None, bRHIM=4, bMLKL=None, state='ub') ._br_RIP3(bRHIM=4, state='po4') ._br_proC8(bDED=3) ._br_proC8(bDED=2)  (default)

1576. r759
   CYLD(btraf=None, state='U') + Bid(bf=1, state='po4') ._br_RIP1(bDD=2, btraf=3, bRHIM=1, bMLKL=None, state='ub') ._br_TNFR1(blig=None, bDD=4) ._br_TRADD(bDD1=4, bDD2=2) ._br_TRAF(brip=3, bciap=None, zfinger=None) <=> Bid(bf=1, state='po4') ._br_CYLD(btraf=2, state='U') ._br_RIP1(bDD=3, btraf=4, bRHIM=1, bMLKL=None, state='ub') ._br_TNFR1(blig=None, bDD=5) ._br_TRADD(bDD1=5, bDD2=3) ._br_TRAF(brip=4, bciap=None, zfinger=2)  (default)

1577. r775
   FADD(bDD=None, bDED1=1, bDED2=2) ._br_flip_L(bDED=2) ._br_proC8(bDED=1) + Bid(bf=1, state='po4') ._br_CYLD(btraf=2, state='U') ._br_RIP1(bDD=3, btraf=4, bRHIM=1, bMLKL=None, state='ub') ._br_TNFR1(blig=None, bDD=5) ._br_TRADD(bDD1=5, bDD2=3) ._br_TRAF(brip=4, bciap=None, zfinger=2) => CYLD(btraf=1, state='U') ._br_TRAF(brip=None, bciap=None, zfinger=1) + TNFR1(blig=None, bDD=1) ._br_TRADD(bDD1=1, bDD2=None) + Bid(bf=1, state='po4') ._br_FADD(bDD=2, bDED1=3, bDED2=4) ._br_RIP1(bDD=2, btraf=None, bRHIM=1, bMLKL=None, state='ub') ._br_flip_L(bDED=4) ._br_proC8(bDED=3)  (default)

1578. r776
   FADD(bDD=None, bDED1=1, bDED2=2) ._br_flip_L(bDED=1) ._br_proC8(bDED=2) + Bid(bf=1, state='po4') ._br_CYLD(btraf=2, state='U') ._br_RIP1(bDD=3, btraf=4, bRHIM=1, bMLKL=None, state='ub') ._br_TNFR1(blig=None, bDD=5) ._br_TRADD(bDD1=5, bDD2=3) ._br_TRAF(brip=4, bciap=None, zfinger=2) => CYLD(btraf=1, state='U') ._br_TRAF(brip=None, bciap=None, zfinger=1) + TNFR1(blig=None, bDD=1) ._br_TRADD(bDD1=1, bDD2=None) + Bid(bf=1, state='po4') ._br_FADD(bDD=2, bDED1=3, bDED2=4) ._br_RIP1(bDD=2, btraf=None, bRHIM=1, bMLKL=None, state='ub') ._br_flip_L(bDED=3) ._br_proC8(bDED=4)  (default)

1579. r777
   FADD(bDD=None, bDED1=1, bDED2=2) ._br_proC8(bDED=2) ._br_proC8(bDED=1) + Bid(bf=1, state='po4') ._br_CYLD(btraf=2, state='U') ._br_RIP1(bDD=3, btraf=4, bRHIM=1, bMLKL=None, state='ub') ._br_TNFR1(blig=None, bDD=5) ._br_TRADD(bDD1=5, bDD2=3) ._br_TRAF(brip=4, bciap=None, zfinger=2) => CYLD(btraf=1, state='U') ._br_TRAF(brip=None, bciap=None, zfinger=1) + TNFR1(blig=None, bDD=1) ._br_TRADD(bDD1=1, bDD2=None) + Bid(bf=1, state='po4') ._br_FADD(bDD=2, bDED1=3, bDED2=4) ._br_RIP1(bDD=2, btraf=None, bRHIM=1, bMLKL=None, state='ub') ._br_proC8(bDED=4) ._br_proC8(bDED=3)  (default)

1580. r760
   CYLD(btraf=None, state='U') + RIP1(bDD=1, btraf=3, bRHIM=2, bMLKL=None, state='ub') ._br_RIP3(bRHIM=2, state='unmod') ._br_TNFR1(blig=None, bDD=4) ._br_TRADD(bDD1=4, bDD2=1) ._br_TRAF(brip=3, bciap=None, zfinger=None) <=> CYLD(btraf=1, state='U') ._br_RIP1(bDD=2, btraf=4, bRHIM=3, bMLKL=None, state='ub') ._br_RIP3(bRHIM=3, state='unmod') ._br_TNFR1(blig=None, bDD=5) ._br_TRADD(bDD1=5, bDD2=2) ._br_TRAF(brip=4, bciap=None, zfinger=1)  (default)

1581. r783
   FADD(bDD=None, bDED1=1, bDED2=2) ._br_flip_L(bDED=2) ._br_proC8(bDED=1) + CYLD(btraf=1, state='U') ._br_RIP1(bDD=2, btraf=4, bRHIM=3, bMLKL=None, state='ub') ._br_RIP3(bRHIM=3, state='unmod') ._br_TNFR1(blig=None, bDD=5) ._br_TRADD(bDD1=5, bDD2=2) ._br_TRAF(brip=4, bciap=None, zfinger=1) => CYLD(btraf=1, state='U') ._br_TRAF(brip=None, bciap=None, zfinger=1) + TNFR1(blig=None, bDD=1) ._br_TRADD(bDD1=1, bDD2=None) + FADD(bDD=1, bDED1=2, bDED2=3) ._br_RIP1(bDD=1, btraf=None, bRHIM=4, bMLKL=None, state='ub') ._br_RIP3(bRHIM=4, state='unmod') ._br_flip_L(bDED=3) ._br_proC8(bDED=2)  (default)

1582. r784
   FADD(bDD=None, bDED1=1, bDED2=2) ._br_flip_L(bDED=1) ._br_proC8(bDED=2) + CYLD(btraf=1, state='U') ._br_RIP1(bDD=2, btraf=4, bRHIM=3, bMLKL=None, state='ub') ._br_RIP3(bRHIM=3, state='unmod') ._br_TNFR1(blig=None, bDD=5) ._br_TRADD(bDD1=5, bDD2=2) ._br_TRAF(brip=4, bciap=None, zfinger=1) => CYLD(btraf=1, state='U') ._br_TRAF(brip=None, bciap=None, zfinger=1) + TNFR1(blig=None, bDD=1) ._br_TRADD(bDD1=1, bDD2=None) + FADD(bDD=1, bDED1=2, bDED2=3) ._br_RIP1(bDD=1, btraf=None, bRHIM=4, bMLKL=None, state='ub') ._br_RIP3(bRHIM=4, state='unmod') ._br_flip_L(bDED=2) ._br_proC8(bDED=3)  (default)

1583. r785
   FADD(bDD=None, bDED1=1, bDED2=2) ._br_proC8(bDED=2) ._br_proC8(bDED=1) + CYLD(btraf=1, state='U') ._br_RIP1(bDD=2, btraf=4, bRHIM=3, bMLKL=None, state='ub') ._br_RIP3(bRHIM=3, state='unmod') ._br_TNFR1(blig=None, bDD=5) ._br_TRADD(bDD1=5, bDD2=2) ._br_TRAF(brip=4, bciap=None, zfinger=1) => CYLD(btraf=1, state='U') ._br_TRAF(brip=None, bciap=None, zfinger=1) + TNFR1(blig=None, bDD=1) ._br_TRADD(bDD1=1, bDD2=None) + FADD(bDD=1, bDED1=2, bDED2=3) ._br_RIP1(bDD=1, btraf=None, bRHIM=4, bMLKL=None, state='ub') ._br_RIP3(bRHIM=4, state='unmod') ._br_proC8(bDED=3) ._br_proC8(bDED=2)  (default)

1584. r773
   FADD(bDD=None, bDED1=1, bDED2=2) ._br_proC8(bDED=2) ._br_proC8(bDED=1) + Bid(bf=1, state='po4') ._br_RIP1(bDD=2, btraf=3, bRHIM=1, bMLKL=None, state='ub') ._br_TNFR1(blig=None, bDD=4) ._br_TRADD(bDD1=4, bDD2=2) ._br_TRAF(brip=3, bciap=None, zfinger=None) => TRAF(brip=None, bciap=None, zfinger=None) + TNFR1(blig=None, bDD=1) ._br_TRADD(bDD1=1, bDD2=None) + Bid(bf=1, state='po4') ._br_FADD(bDD=2, bDED1=3, bDED2=4) ._br_RIP1(bDD=2, btraf=None, bRHIM=1, bMLKL=None, state='ub') ._br_proC8(bDED=4) ._br_proC8(bDED=3)  (default)

1585. r781
   FADD(bDD=None, bDED1=1, bDED2=2) ._br_proC8(bDED=2) ._br_proC8(bDED=1) + RIP1(bDD=1, btraf=3, bRHIM=2, bMLKL=None, state='ub') ._br_RIP3(bRHIM=2, state='unmod') ._br_TNFR1(blig=None, bDD=4) ._br_TRADD(bDD1=4, bDD2=1) ._br_TRAF(brip=3, bciap=None, zfinger=None) => TRAF(brip=None, bciap=None, zfinger=None) + TNFR1(blig=None, bDD=1) ._br_TRADD(bDD1=1, bDD2=None) + FADD(bDD=1, bDED1=2, bDED2=3) ._br_RIP1(bDD=1, btraf=None, bRHIM=4, bMLKL=None, state='ub') ._br_RIP3(bRHIM=4, state='unmod') ._br_proC8(bDED=3) ._br_proC8(bDED=2)  (default)

1586. r967
   CYLD(btraf=None, state='U') + RIP1(bDD=1, btraf=3, bRHIM=2, bMLKL=None, state='ub') ._br_RIP3(bRHIM=2, state='po4') ._br_TNFR1(blig=None, bDD=4) ._br_TRADD(bDD1=4, bDD2=1) ._br_TRAF(brip=3, bciap=None, zfinger=None) <=> CYLD(btraf=1, state='U') ._br_RIP1(bDD=2, btraf=4, bRHIM=3, bMLKL=None, state='ub') ._br_RIP3(bRHIM=3, state='po4') ._br_TNFR1(blig=None, bDD=5) ._br_TRADD(bDD1=5, bDD2=2) ._br_TRAF(brip=4, bciap=None, zfinger=1)  (default)

1587. r977
   FADD(bDD=None, bDED1=1, bDED2=2) ._br_flip_L(bDED=2) ._br_proC8(bDED=1) + CYLD(btraf=1, state='U') ._br_RIP1(bDD=2, btraf=4, bRHIM=3, bMLKL=None, state='ub') ._br_RIP3(bRHIM=3, state='po4') ._br_TNFR1(blig=None, bDD=5) ._br_TRADD(bDD1=5, bDD2=2) ._br_TRAF(brip=4, bciap=None, zfinger=1) => CYLD(btraf=1, state='U') ._br_TRAF(brip=None, bciap=None, zfinger=1) + TNFR1(blig=None, bDD=1) ._br_TRADD(bDD1=1, bDD2=None) + FADD(bDD=1, bDED1=2, bDED2=3) ._br_RIP1(bDD=1, btraf=None, bRHIM=4, bMLKL=None, state='ub') ._br_RIP3(bRHIM=4, state='po4') ._br_flip_L(bDED=3) ._br_proC8(bDED=2)  (default)

1588. r978
   FADD(bDD=None, bDED1=1, bDED2=2) ._br_flip_L(bDED=1) ._br_proC8(bDED=2) + CYLD(btraf=1, state='U') ._br_RIP1(bDD=2, btraf=4, bRHIM=3, bMLKL=None, state='ub') ._br_RIP3(bRHIM=3, state='po4') ._br_TNFR1(blig=None, bDD=5) ._br_TRADD(bDD1=5, bDD2=2) ._br_TRAF(brip=4, bciap=None, zfinger=1) => CYLD(btraf=1, state='U') ._br_TRAF(brip=None, bciap=None, zfinger=1) + TNFR1(blig=None, bDD=1) ._br_TRADD(bDD1=1, bDD2=None) + FADD(bDD=1, bDED1=2, bDED2=3) ._br_RIP1(bDD=1, btraf=None, bRHIM=4, bMLKL=None, state='ub') ._br_RIP3(bRHIM=4, state='po4') ._br_flip_L(bDED=2) ._br_proC8(bDED=3)  (default)

1589. r979
   FADD(bDD=None, bDED1=1, bDED2=2) ._br_proC8(bDED=2) ._br_proC8(bDED=1) + CYLD(btraf=1, state='U') ._br_RIP1(bDD=2, btraf=4, bRHIM=3, bMLKL=None, state='ub') ._br_RIP3(bRHIM=3, state='po4') ._br_TNFR1(blig=None, bDD=5) ._br_TRADD(bDD1=5, bDD2=2) ._br_TRAF(brip=4, bciap=None, zfinger=1) => CYLD(btraf=1, state='U') ._br_TRAF(brip=None, bciap=None, zfinger=1) + TNFR1(blig=None, bDD=1) ._br_TRADD(bDD1=1, bDD2=None) + FADD(bDD=1, bDED1=2, bDED2=3) ._br_RIP1(bDD=1, btraf=None, bRHIM=4, bMLKL=None, state='ub') ._br_RIP3(bRHIM=4, state='po4') ._br_proC8(bDED=3) ._br_proC8(bDED=2)  (default)

1590. r975
   FADD(bDD=None, bDED1=1, bDED2=2) ._br_proC8(bDED=2) ._br_proC8(bDED=1) + RIP1(bDD=1, btraf=3, bRHIM=2, bMLKL=None, state='ub') ._br_RIP3(bRHIM=2, state='po4') ._br_TNFR1(blig=None, bDD=4) ._br_TRADD(bDD1=4, bDD2=1) ._br_TRAF(brip=3, bciap=None, zfinger=None) => TRAF(brip=None, bciap=None, zfinger=None) + TNFR1(blig=None, bDD=1) ._br_TRADD(bDD1=1, bDD2=None) + FADD(bDD=1, bDED1=2, bDED2=3) ._br_RIP1(bDD=1, btraf=None, bRHIM=4, bMLKL=None, state='ub') ._br_RIP3(bRHIM=4, state='po4') ._br_proC8(bDED=3) ._br_proC8(bDED=2)  (default)